Glycosylphosphatidylinositol (GPI)-anchor biosynthesis in Zea mays
Subsystem of all_models_refined (auz107/DS_Lab), a genome-scale metabolic model of Zea mays. It holds 4 reactions and 7 genes.
The model file names no subsystems; reactions are grouped by the subsystem or pathway that their identifiers have in BiGG, VMH, KEGG or MetaCyc, so a group may be only a fragment of its pathway.

1. R05916_c (R05916_c)
   UDP-N-acetyl-D-glucosamine + 1-Phosphatidyl-D-myo-inositol -> UDP + Glycan  (cytosol)
   Genes: LOC100191862 [GRMZM2G044027] or LOC100273781 [GRMZM2G347717]

2. R05918_c (R05918_c)
   Palmitoyl-CoA + Glycan <-> CoA + Glycan  (cytosol)
   Genes: LOC100191975 [GRMZM2G068465]

3. R05919_c (R05919_c)
   Glycan + Dolichyl phosphate D-mannose -> Dolichyl phosphate + Glycan  (cytosol)
   Genes: LOC103636651 [GRMZM2G118462] or LOC100170239 [GRMZM2G068943] or LOC100170239 [GRMZM2G068943] or LOC100170239 [GRMZM2G068943] or LOC100170239 [GRMZM2G068943]

4. R05922_c (R05922_c)
   Dolichyl phosphate D-mannose + Glycan -> Dolichyl phosphate + Glycan  (cytosol)
   Genes: LOC100382402 [GRMZM2G434500] or LOC100285510 [GRMZM2G033630]

Genes: LOC100191862, LOC100273781, LOC100191975, LOC103636651, LOC100170239, LOC100382402, LOC100285510